867 (emmaatlls/git_repository_emma): Glycine, serine and threonine metabolism
Organism: an organism or community that the file does not name
3 reactions and 3 genes.
The model file names no subsystems; reactions are grouped by the subsystem or pathway that their identifiers have in BiGG, VMH, KEGG or MetaCyc, so a group may be only a fragment of its pathway.

1. Betaine-aldehyde dehydrogenase, EC 1.2.1.8
   Betaine aldehyde + H2O + NAD+ => Glycine betaine + 2 H+ + NADH  (cytosol)
   Genes: NKCLLO_03147

2. Glycine-cleavage complex, EC 1.4.4.2
   Glycine + H+ + Lipoylprotein S2X => S Aminomethyldihydrolipoylprotein CH6NS2X + CO2  (cytosol)
   Genes: NKCLLO_00921

3. Serine racemase, EC 5.1.1.10, 5.1.1.18
   L-Serine <=> D-Serine  (cytosol)
   Genes: NKCLLO_02654